Cardiolipin Biosynthesis CL(a-15:0/17:0/21:0/24:0) (SMP0302507)

Organism: Mus musculus
Category: Metabolite Pathway / Metabolic

Summary
Cardiolipin (CL) is an important component of the inner mitochondrial membrane where it constitutes about 20% of the total lipid composition. It is essential for the optimal function of numerous enzymes that are involved in mitochondrial energy metabolism (Wikipedia). Cardiolipin biosynthesis occurs mainly in the mitochondria, but there also exists an alternative synthesis route for CDP-diacylglycerol that takes place in the endoplasmic reticulum. This second route may supplement this pathway. All membrane-localized enzymes are coloured dark green in the image. First, dihydroxyacetone phosphate (or glycerone phosphate) from glycolysis is used by the cytosolic enzyme glycerol-3-phosphate dehydrogenase [NAD(+)] to synthesize sn-glycerol 3-phosphate. Second, the mitochondrial outer membrane enzyme glycerol-3-phosphate acyltransferase esterifies an acyl-group to the sn-1 position of sn-glycerol 3-phosphate to form 1-acyl-sn-glycerol 3-phosphate (lysophosphatidic acid or LPA). Third, the enzyme 1-acyl-sn-glycerol-3-phosphate acyltransferase converts LPA into phosphatidic acid (PA or 1,2-diacyl-sn-glycerol 3-phosphate) by esterifying an acyl-group to the sn-2 position of the glycerol backbone. PA is then transferred to the inner mitochondrial membrane to continue cardiolipin synthesis. Fourth, magnesium-dependent phosphatidate cytidylyltransferase catalyzes the conversion of PA into CDP-diacylglycerol. Fifth, CDP-diacylglycerol--glycerol-3-phosphate 3-phosphatidyltransferase synthesizes phosphatidylglycerophosphate (PGP). Sixth, phosphatidylglycerophosphatase and protein-tyrosine phosphatase dephosphorylates PGP to form phosphatidylglycerol (PG). Last, cardiolipin synthase catalyzes the synthesis of cardiolipin by transferring a phosphatidyl group from a second CDP-diacylglycerol to PG. It requires a divalent metal cation cofactor.

References
PMID 3027100, PMID 3755721, PMID 3015943, PMID 1721057, PMID 16682971, PMID 16141072